SRR9220178.asm1 (Gibbons-Lab/2021_microbiome_course_data): Phenylalanine, tyrosine and tryptophan biosynthesis
Organism: an organism or community that the file does not name
3 reactions and 2 genes.
The model file names no subsystems; reactions are grouped by the subsystem or pathway that their identifiers have in BiGG, VMH, KEGG or MetaCyc, so a group may be only a fragment of its pathway.

1. L-Arogenate hydro-lyase, EC 4.2.1.51, 4.2.1.91
   L-Arogenate -> CO2 + H2O + L-Phenylalanine  (cytosol)
   Genes: k141_0_40
   Rhea 12536, 12537; KEGG R00691; MetaNetX MNXR95958

2. Quinate dehydrogenase  NADP
   NADP+ + Quinate <-> 3-Dehydroquinate + H+ + NADPH  (cytosol)
   Genes: k141_25_85

3. SKDH_1
   3-Dehydroshikimate + H+ + NADH -> NAD+ + Shikimate  (cytosol)
   Genes: k141_25_85

Genes: k141_0_40, k141_25_85